Alternate Carbon, Levulinate Metabolism in an organism or community that the file does not name
Subsystem of SRR9220395.asm1 (Gibbons-Lab/2021_microbiome_course_data), a genome-scale metabolic model of an organism or community that the file does not name. It holds 7 reactions and 1 gene.
The model file names no subsystems; reactions are grouped by the subsystem or pathway that their identifiers have in BiGG, VMH, KEGG or MetaCyc, so a group may be only a fragment of its pathway.

1. Levulinate CoA ligase
   4 Oxopentanoate + ATP + CoA => 4 Oxopentanoyl CoA + AMP + Diphosphate  (cytosol)

2. 4 Oxopentanoyl CoA 4 dehydrogenase (NAD)
   4 Oxopentanoyl CoA + H+ + NADH => 4 Hydroxypentanoyl CoA + NAD+  (cytosol)
   Genes: k141_201_8

3. 4 Hydroxypentanoyl CoA kinase
   4 Hydroxypentanoyl CoA + ATP => 4 Phosphooxypentanoyl CoA + ADP + H+  (cytosol)

4. 4 (Phosphooxy pentanoyl CoA mutase
   4 Phosphooxypentanoyl CoA => 3 Pentenoyl CoA + Phosphate  (cytosol)

5. 4 (Phosphooxy pentanoyl CoA mutase
   3 Pentenoyl CoA <=> 2 Pentenoyl CoA  (cytosol)

6. 4 (Phosphooxy pentanoyl CoA mutase
   2 Pentenoyl CoA + H2O => 3-Hydroxypentoyl-CoA  (cytosol)

7. 4 Oxopentanoyl CoA 4 dehydrogenase (NADP)
   4 Oxopentanoyl CoA + H+ + NADPH => 4 Hydroxypentanoyl CoA + NADP+  (cytosol)
   Genes: k141_201_8